# Cardiolipin Biosynthesis CL(18:4(6Z,9Z,12Z,15Z)/20:3(11Z,14Z,17Z)/16:0/16:1(9Z)) (SMP0248235)

Organism: Homo sapiens
Category: Metabolite Pathway / Metabolic

## Description
Cardiolipin (CL) is an important component of the inner mitochondrial membrane where it constitutes about 20% of the total lipid composition. It is essential for the optimal function of numerous enzymes that are involved in mitochondrial energy metabolism (Wikipedia). Cardiolipin biosynthesis occurs mainly in the mitochondria, but there also exists an alternative synthesis route for CDP-diacylglycerol that takes place in the endoplasmic reticulum. This second route may supplement this pathway. All membrane-localized enzymes are coloured dark green in the image. First, dihydroxyacetone phosphate (or glycerone phosphate) from glycolysis is used by the cytosolic enzyme glycerol-3-phosphate dehydrogenase [NAD(+)] to synthesize sn-glycerol 3-phosphate. Second, the mitochondrial outer membrane enzyme glycerol-3-phosphate acyltransferase esterifies an acyl-group to the sn-1 position of sn-glycerol 3-phosphate to form 1-acyl-sn-glycerol 3-phosphate (lysophosphatidic acid or LPA). Third, the enzyme 1-acyl-sn-glycerol-3-phosphate acyltransferase converts LPA into phosphatidic acid (PA or 1,2-diacyl-sn-glycerol 3-phosphate) by esterifying an acyl-group to the sn-2 position of the glycerol backbone. PA is then transferred to the inner mitochondrial membrane to continue cardiolipin synthesis. Fourth, magnesium-dependent phosphatidate cytidylyltransferase catalyzes the conversion of PA into CDP-diacylglycerol. Fifth, CDP-diacylglycerol--glycerol-3-phosphate 3-phosphatidyltransferase synthesizes phosphatidylglycerophosphate (PGP). Sixth, phosphatidylglycerophosphatase and protein-tyrosine phosphatase dephosphorylates PGP to form phosphatidylglycerol (PG). Last, cardiolipin synthase catalyzes the synthesis of cardiolipin by transferring a phosphatidyl group from a second CDP-diacylglycerol to PG. It requires a divalent metal cation cofactor.

## Reactions among these elements
1. Dihydroxyacetone phosphate + NADH => Glycerol 3-phosphate + NAD; catalyst: Glycerol-3-phosphate dehydrogenase [NAD(+)], cytoplasmic (GPD1)
2. Stearidonoyl-CoA + Glycerol 3-phosphate => Coenzyme A + LysoPA(18:4(6Z,9Z,12Z,15Z)/0:0); catalyst: Glycerol-3-phosphate acyltransferase (GPAM)

## Proteins
Glycerol-3-phosphate dehydrogenase [NAD(+)], cytoplasmic (GPD1, P21695); 1-Acyl-sn-glycerol-3-phosphate acyltransferase epsilon (AGPAT5, Q9NUQ2); Phosphatidate cytidylyltransferase 2 (CDS2, O95674); CDP-diacylglycerol--glycerol-3-phosphate 3-phosphatidyltransferase, mitochondrial (PGS1, Q32NB8); Phosphatidylglycerophosphatase and protein-tyrosine phosphatase 1 (PTPMT1, Q8WUK0); Cardiolipin synthase (CRLS1, Q9UJA2); Glycerol-3-phosphate acyltransferase

## Genes in the diagram
GPAM

## Metabolites
CDP-DG(16:0/16:1(9Z)); Coenzyme A; Cytidine monophosphate; Cytidine triphosphate; Dihydroxyacetone phosphate; Eicosatrienoyl-CoA; Glycerol 3-phosphate; Hydrogen Ion; LysoPA(18:4(6Z,9Z,12Z,15Z)/0:0); NAD; NADH; PG(16:0/16:0); Phosphate; Pyrophosphate; Stearidonoyl-CoA; Water

## References
PMID 16678169, PMID 21173190, PMID 22409430, PMID 18238778, PMID 16460752, PMID 24549054, PMID 7772607, PMID 14702039, PMID 17974005